A KEGG organism pathway
Organism: Arthrobacter sp. Hiyo8 (Prokaryotes > Bacteria > Actinomycetota > Arthrobacter)
The steps and any description are KEGG's general ones. This genome's genes are matched to them by orthology.

[Genes]
  AHiyo8_64730: protein translocase subunit SecD [K03072]
  AHiyo8_64740: protein translocase subunit SecF [K03074]
  AHiyo8_62830: protein-export membrane protein SecG [K03075]
  AHiyo8_50920: protein translocase subunit SecY [K03076]
  AHiyo8_64720: UPF0092 membrane protein HI_0241 [K03210]
  AHiyo8_35000: membrane protein insertase YidC [K03217]
  AHiyo8_55000: protein translocase subunit SecA [K03070; EC 7.4.2.8]
  AHiyo8_58410: signal recognition particle receptor FtsY [K03110]
  AHiyo8_63990: sec-independent protein translocase protein TatA [K03116]
  AHiyo8_53520: sec-independent protein translocase protein TatB [K03117]
  AHiyo8_61030: sec-independent protein translocase protein TatB [K03117]
  AHiyo8_64000: sec-independent protein translocase protein TatC [K03118]

The pathway described above: Bacterial secretion system - Arthrobacter sp. Hiyo8
KEGG pathway arh03070
Class: Environmental Information Processing > Membrane transport
